Lipopolysaccharide Biosynthesis / Recycling in Escherichia coli str. K-12 substr. MG1655
Subsystem of iJO1366 (dn8-bit/Muacc), a genome-scale metabolic model of Escherichia coli str. K-12 substr. MG1655. It holds 71 reactions and 56 genes.

1. enterobacterial common antigen transferase (flippase, cytoplasm to periplasm)
   Undecaprenyl-diphospho N-acetylglucosamine-N-acetylmannosaminuronate-N-acetamido-4,6-dideoxy-D-galactose [cytoplasm] => Undecaprenyl-diphospho N-acetylglucosamine-N-acetylmannosaminuronate-N-acetamido-4,6-dideoxy-D-galactose [periplasm]
   Genes: wzxE [b3792]

2. enterobacterial common antigen polymerase (periplasm)
   Undecaprenyl-diphospho N-acetylglucosamine-N-acetylmannosaminuronate-N-acetamido-4,6-dideoxy-D-galactose + (enterobacterial common antigen)x3 undecaprenyl-diphosphate => (enterobacterial common antigen)x4 undecaprenyl-diphosphate + Undecaprenyl diphosphate + H+  (periplasm)
   Genes: wzyE [b3793] and wzzE [b3785]

3. enterobacterial common antigen (x4) O-antigen ligase (periplasm)
   (enterobacterial common antigen)x4 undecaprenyl-diphosphate + core oligosaccharide lipid A => Undecaprenyl diphosphate + (enterobacterial common antigen)x4 core oligosaccharide lipid A + H+  (periplasm)
   Genes: waaL [b3622]

4. enterobacterial common antigen (x4) core oligosaccharide lipid A transport via ABC system (periplasm to extracellular)
   ATP [cytoplasm] + (enterobacterial common antigen)x4 core oligosaccharide lipid A [periplasm] + H2O [cytoplasm] => H+ [cytoplasm] + (enterobacterial common antigen)x4 core oligosaccharide lipid A [extracellular] + Phosphate [cytoplasm] + ADP [cytoplasm]
   Genes: (((lptA [b3200] and lptB [b3201]) and lptC [b3199]) and lptF [b4261]) and lptG [b4262]

5. Lipid A core kinase (periplasm)
   Undecaprenyl diphosphate + core oligosaccharide lipid A => Undecaprenyl phosphate + core oligosaccharide lipid A diphosphate  (periplasm)
   Genes: lpxT [b2174]

6. core oligosaccharide lipid A diphosphate transport via ABC system (periplasm to extracellular)
   ATP [cytoplasm] + H2O [cytoplasm] + core oligosaccharide lipid A diphosphate [periplasm] => core oligosaccharide lipid A diphosphate [extracellular] + H+ [cytoplasm] + Phosphate [cytoplasm] + ADP [cytoplasm]
   Genes: (((lptA [b3200] and lptB [b3201]) and lptC [b3199]) and lptF [b4261]) and lptG [b4262]

7. undecaprenyl phosphate transport (cytoplasm to periplasm)
   Undecaprenyl phosphate [periplasm] => Undecaprenyl phosphate [cytoplasm]

8. undecaprenyl phosphate-L-Ara4FN transferase
   uridine 5''-diphospho-{beta}-4-deoxy-4-formamido-L-arabinose + Undecaprenyl phosphate => undecaprenyl phosphate-4-amino-4-formyl-L-arabinose + UDP  (cytoplasm)
   Genes: arnC [b2254]

9. undecaprenyl phosphate-L-Ara4FN formylase
   H2O + undecaprenyl phosphate-4-amino-4-formyl-L-arabinose => Formate + undecaprenyl phosphate-4-amino-4-deoxy-L-arabinose  (cytoplasm)
   Genes: arnD [b2256]

10. transport (cytoplasm to periplasm)
   undecaprenyl phosphate-4-amino-4-deoxy-L-arabinose [cytoplasm] => undecaprenyl phosphate-4-amino-4-deoxy-L-arabinose [periplasm]
   Genes: arnE [b4544] and arnF [b2258]

11. 4-amino-4-deoxy-L-arabinotransferase (LPS lipid A modification, periplasmic face of membrane))
   core oligosaccharide lipid A + undecaprenyl phosphate-4-amino-4-deoxy-L-arabinose => 4-Amino-4-deoxy-L-arabinose modified core oligosaccharide lipid A + Undecaprenyl phosphate  (periplasm)
   Genes: arnT [b2257]

12. arabinose modified core oligosaccharide lipid A transport via ABC system (periplasm to extracellular)
   4-Amino-4-deoxy-L-arabinose modified core oligosaccharide lipid A [periplasm] + ATP [cytoplasm] + H2O [cytoplasm] => H+ [cytoplasm] + 4-Amino-4-deoxy-L-arabinose modified core oligosaccharide lipid A [extracellular] + Phosphate [cytoplasm] + ADP [cytoplasm]
   Genes: (((lptA [b3200] and lptB [b3201]) and lptC [b3199]) and lptF [b4261]) and lptG [b4262]

13. enterobacterial common antigen polymerase (periplasm)
   2 Undecaprenyl-diphospho N-acetylglucosamine-N-acetylmannosaminuronate-N-acetamido-4,6-dideoxy-D-galactose => Undecaprenyl diphosphate + (enterobacterial common antigen)x2 undecaprenyl-diphosphate + H+  (periplasm)
   Genes: wzyE [b3793] and wzzE [b3785]

14. enterobacterial common antigen polymerase (periplasm)
   Undecaprenyl-diphospho N-acetylglucosamine-N-acetylmannosaminuronate-N-acetamido-4,6-dideoxy-D-galactose + (enterobacterial common antigen)x2 undecaprenyl-diphosphate => Undecaprenyl diphosphate + (enterobacterial common antigen)x3 undecaprenyl-diphosphate + H+  (periplasm)
   Genes: wzyE [b3793] and wzzE [b3785]

15. UDP-glucuronate C-4'' decarboxylase, EC 1.1.1.305
   UDP-D-glucuronate + NAD+ => UDP-4-keto-pyranose + NADH + CO2  (cytoplasm)
   Genes: arnA [b2255]

16. UDP-4''-ketopentose:UDP-4-amino-4-deoxy-L-arabinose aminotransferase, EC 2.6.1.87
   UDP-4-keto-pyranose + L-Glutamate <=> uridine 5''-diphospho-{beta}-4-deoxy-4-amino-L-arabinose + 2-Oxoglutarate  (cytoplasm)
   Genes: arnB [b2253]

17. UDP-L-Ara4N formyltransferase, EC 2.1.2.13
   10-Formyltetrahydrofolate + uridine 5''-diphospho-{beta}-4-deoxy-4-amino-L-arabinose => H+ + uridine 5''-diphospho-{beta}-4-deoxy-4-formamido-L-arabinose + 5,6,7,8-Tetrahydrofolate  (cytoplasm)
   Genes: arnA [b2255]

18. 3-deoxy -D-manno-octulosonic -acid 8-phosphate synthase, EC 4.1.2.16
   D-Arabinose 5-phosphate + H2O + Phosphoenolpyruvate => 3-Deoxy-D-manno-octulosonate 8-phosphate + Phosphate  (cytoplasm)
   Genes: kdsA [b1215]

19. 3-deoxy-manno-octulosonate-8-phosphatase, EC 3.1.3.45
   H2O + 3-Deoxy-D-manno-octulosonate 8-phosphate => 3-Deoxy-D-manno-2-octulosonate + Phosphate  (cytoplasm)
   Genes: kdsC [b3198]

20. 3-deoxy-manno-octulosonate cytidylyltransferase, EC 2.7.7.38
   CTP + 3-Deoxy-D-manno-2-octulosonate => Diphosphate + CMP-3-deoxy-D-manno-octulosonate  (cytoplasm)
   Genes: kdsB [b0918]

21. 3-deoxy-D-manno-octulosonic acid transferase, EC 2.4.99.12
   CMP-3-deoxy-D-manno-octulosonate + 2,3,2'3'-Tetrakis(beta-hydroxymyristoyl)-D-glucosaminyl-1,6-beta-D-glucosamine 1,4'-bisphosphate => H+ + KDO-lipid IV(A) + CMP  (cytoplasm)
   Genes: waaA [b3633]

22. 3-deoxy-D-manno-octulosonic acid transferase, EC 2.4.99.13
   CMP-3-deoxy-D-manno-octulosonate + KDO-lipid IV(A) => H+ + CMP + KDO(2)-lipid IV(A)  (cytoplasm)
   Genes: waaA [b3633]

23. Endotoxin Synthesis (palmitoleoyl ACP)
   cis-hexadec-9-enoyl-[acyl-carrier protein] (n-C16:1) + KDO(2)-lipid IV(A) => KDO(2)-lipid IV(A) with palmitoleoyl + acyl carrier protein  (cytoplasm)
   Genes: lpxP [b2378]

24. UDP-N-acetylglucosamine acyltransferase, EC 2.3.1.129
   (R)-3-Hydroxytetradecanoyl-[acyl-carrier protein] + UDP-N-acetyl-D-glucosamine <=> UDP-3-O-(3-hydroxytetradecanoyl)-N-acetylglucosamine + acyl carrier protein  (cytoplasm)
   Genes: acpP [b1094] and lpxA [b0181]

25. UDP-3-O-acetylglucosamine deacetylase, EC 3.5.1.108
   UDP-3-O-(3-hydroxytetradecanoyl)-N-acetylglucosamine + H2O => Acetate + UDP-3-O-(3-hydroxytetradecanoyl)-D-glucosamine  (cytoplasm)
   Genes: lpxC [b0096]

26. UDP-3-O-(3-hydroxymyristoyl)glucosamine acyltransferase, EC 2.3.1.191
   (R)-3-Hydroxytetradecanoyl-[acyl-carrier protein] + UDP-3-O-(3-hydroxytetradecanoyl)-D-glucosamine => H+ + UDP-2,3-bis(3-hydroxytetradecanoyl)glucosamine + acyl carrier protein  (cytoplasm)
   Genes: lpxD [b0179]

27. Lipid A disaccaride synthase, EC 2.4.1.182
   UDP-2,3-bis(3-hydroxytetradecanoyl)glucosamine + 2,3-Bis(3-hydroxytetradecanoyl)-beta-D-glucosaminyl 1-phosphate => H+ + Lipid A Disaccharide + UDP  (cytoplasm)
   Genes: lpxB [b0182]

28. Tetraacyldisaccharide 4'kinase, EC 2.7.1.130
   ATP + Lipid A Disaccharide => H+ + 2,3,2'3'-Tetrakis(beta-hydroxymyristoyl)-D-glucosaminyl-1,6-beta-D-glucosamine 1,4'-bisphosphate + ADP  (cytoplasm)
   Genes: lpxK [b0915]

29. UDP-sugar hydrolase, EC 3.6.1.54
   H2O + UDP-2,3-bis(3-hydroxytetradecanoyl)glucosamine => 2 H+ + UMP + 2,3-Bis(3-hydroxytetradecanoyl)-beta-D-glucosaminyl 1-phosphate  (cytoplasm)
   Genes: lpxH [b0524]

30. Endotoxin Synthesis (myristoyl transferase)
   Myristoyl-ACP (n-C14:0ACP) + KDO(2)-lipid IV(A) with palmitoleoyl => cold adapted KDO(2)-lipid (A) + acyl carrier protein  (cytoplasm)
   Genes: lpxM [b1855]

31. lipid (cold) A transport via ABC system (periplasm)
   ATP [cytoplasm] + cold adapted KDO(2)-lipid (A) [cytoplasm] + H2O [cytoplasm] => H+ [cytoplasm] + cold adapted KDO(2)-lipid (A) [periplasm] + Phosphate [cytoplasm] + ADP [cytoplasm]
   Genes: msbA [b0914]

32. cold lipid A transport via ABC system (periplasm to extracellular)
   cold adapted KDO(2)-lipid (A) [periplasm] + ATP [cytoplasm] + H2O [cytoplasm] => H+ [cytoplasm] + cold adapted KDO(2)-lipid (A) [extracellular] + Phosphate [cytoplasm] + ADP [cytoplasm]
   Genes: (((lptA [b3200] and lptB [b3201]) and lptC [b3199]) and lptF [b4261]) and lptG [b4262]

33. Endotoxin Synthesis (lauroyl transferase), EC 2.3.1.241
   KDO(2)-lipid IV(A) + Dodecanoyl-ACP (n-C12:0ACP) => KDO(2)-lipid IV(A) with laurate + acyl carrier protein  (cytoplasm)
   Genes: lpxL [b1054]

34. Endotoxin Synthesis (myristoyl transferase), EC 2.3.1.243
   Myristoyl-ACP (n-C14:0ACP) + KDO(2)-lipid IV(A) with laurate => KDO(2)-lipid (A) + acyl carrier protein  (cytoplasm)
   Genes: lpxM [b1855]

35. heptosyltransferase I (LPS core synthesis), EC 2.4
   ADP-L-glycero-D-manno-heptose + KDO(2)-lipid (A) => H+ + heptosyl-kdo2-lipidA + ADP  (cytoplasm)
   Genes: waaC [b3621]

36. heptosyltransferase II (LPS core synthesis), EC 2
   ADP-L-glycero-D-manno-heptose + heptosyl-kdo2-lipidA => heptosyl-heptosyl-kdo2-lipidA + H+ + ADP  (cytoplasm)
   Genes: waaF [b3620]

37. LPS heptose kinase I (LPS core synthesis)
   heptosyl-heptosyl-kdo2-lipidA + ATP => H+ + phospho-heptosyl-heptosyl-kdo2-lipidA + ADP  (cytoplasm)
   Genes: waaP [b3630]

38. heptosyltransferase III (LPS core synthesis)
   ADP-L-glycero-D-manno-heptose + phospho-heptosyl-heptosyl-kdo2-lipidA => heptosyl-phospho-heptosyl-heptosyl-kdo2-lipidA + H+ + ADP  (cytoplasm)
   Genes: waaQ [b3632]

39. LPS heptose kinase II (LPS core synthesis)
   heptosyl-phospho-heptosyl-heptosyl-kdo2-lipidA + ATP => H+ + phospho-heptosyl-phospho-heptosyl-heptosyl-kdo2-lipidA + ADP  (cytoplasm)
   Genes: waaY [b3625]

40. 3-deoxy-D-manno-octulosonic acid transferase III (LPS core biosynthesis)
   CMP-3-deoxy-D-manno-octulosonate + phospho-heptosyl-phospho-heptosyl-heptosyl-kdo2-lipidA => kdo-phospho-heptosyl-phospho-heptosyl-heptosyl-kdo2-lipidA + H+ + CMP  (cytoplasm)
   Genes: waaZ [b3624]

41. rhamnosyltransferase I (LPS core biosynthesis)
   kdo-phospho-heptosyl-phospho-heptosyl-heptosyl-kdo2-lipidA + dTDP-L-rhamnose => dTDP + H+ + inner core oligosaccharide lipid A (E coli)  (cytoplasm)
   Genes: waaS [b3629]

42. glucosyltransferase I (LPS core synthesis)
   UDPglucose + inner core oligosaccharide lipid A (E coli) => H+ + glucosyl-inner core oligosaccharide lipid A + UDP  (cytoplasm)
   Genes: waaG [b3631]

43. galactosyltransferase I (LPS core synthesis)
   glucosyl-inner core oligosaccharide lipid A + UDPglucose => H+ + galactosyl-glucosyl-inner core oligosaccharide lipid A + UDP  (cytoplasm)
   Genes: waaB [b3628]

44. glucosyltransferase II (LPS core synthesis)
   UDPglucose + galactosyl-glucosyl-inner core oligosaccharide lipid A => H+ + glucosyl-galactosyl-glucosyl-inner core oligosaccharide lipid A + UDP  (cytoplasm)
   Genes: waaO [b3627]

45. glucosyltransferase III (LPS core synthesis)
   UDPglucose + glucosyl-galactosyl-glucosyl-inner core oligosaccharide lipid A => glucosyl-glucosyl-galactosyl-glucosyl-inner core oligosaccharide lipid A + H+ + UDP  (cytoplasm)
   Genes: waaJ [b3626]

46. heptosyltransferase IV (LPS core synthesis), EC 2.4.1.56
   glucosyl-glucosyl-galactosyl-glucosyl-inner core oligosaccharide lipid A + ADP-L-glycero-D-manno-heptose => H+ + core oligosaccharide lipid A + ADP  (cytoplasm)
   Genes: waaU [b3623]

47. core oligosaccharide lipid A transport via ABC system (periplasm)
   ATP [cytoplasm] + H2O [cytoplasm] + core oligosaccharide lipid A [cytoplasm] => H+ [cytoplasm] + core oligosaccharide lipid A [periplasm] + Phosphate [cytoplasm] + ADP [cytoplasm]
   Genes: msbA [b0914]

48. O16 anitgen (x4) ligase (periplasm)
   core oligosaccharide lipid A + (O16 antigen)x4 undecaprenyl diphosphate => (O16 antigen)x4 core oligosaccharide lipid A + Undecaprenyl diphosphate + H+  (periplasm)
   Genes: waaL [b3622]

49. O16 antigen (x4) core oligosaccharide lipid A transport via ABC system (periplasm to extracellular)
   (O16 antigen)x4 core oligosaccharide lipid A [periplasm] + ATP [cytoplasm] + H2O [cytoplasm] => (O16 antigen)x4 core oligosaccharide lipid A [extracellular] + H+ [cytoplasm] + Phosphate [cytoplasm] + ADP [cytoplasm]
   Genes: (((lptA [b3200] and lptB [b3201]) and lptC [b3199]) and lptF [b4261]) and lptG [b4262]

50. core oligosaccharide lipid A transport via ABC system (periplasm to extracellular)
   ATP [cytoplasm] + core oligosaccharide lipid A [periplasm] + H2O [cytoplasm] => H+ [cytoplasm] + core oligosaccharide lipid A [extracellular] + Phosphate [cytoplasm] + ADP [cytoplasm]
   Genes: (((lptA [b3200] and lptB [b3201]) and lptC [b3199]) and lptF [b4261]) and lptG [b4262]

51. core oligosaccharide lipid A:hexadecanoate transferase (n-C16:0) (extracellular membrane)
   Hexadecanoate (n-C16:0) + H+ + core oligosaccharide lipid A => H2O + hepta-acylated core oligosaccharide lipid A (E. coli)  (extracellular)
   Genes: pagP [b0622]

52. lipid A transport via ABC system (periplasm)
   KDO(2)-lipid (A) [cytoplasm] + ATP [cytoplasm] + H2O [cytoplasm] => KDO(2)-lipid (A) [periplasm] + H+ [cytoplasm] + Phosphate [cytoplasm] + ADP [cytoplasm]
   Genes: msbA [b0914]

53. phosphoethanolamine transferase (c-C16:1)
   KDO(2)-lipid (A) + phosphatidylethanolamine (dioctadec-11-enoyl, n-C18:1) => 1,2-Diacyl-sn-glycerol (dioctadec-11-enoyl, n-C18:1) + phosphoethanolamine KDO(2)-lipid (A)  (periplasm)
   Genes: eptB [b3546]

54. phosphoethanolamine lipid A transport via ABC system (periplasm to extracellular)
   ATP [cytoplasm] + H2O [cytoplasm] + phosphoethanolamine KDO(2)-lipid (A) [periplasm] => H+ [cytoplasm] + phosphoethanolamine KDO(2)-lipid (A) [extracellular] + Phosphate [cytoplasm] + ADP [cytoplasm]
   Genes: (((lptA [b3200] and lptB [b3201]) and lptC [b3199]) and lptF [b4261]) and lptG [b4262]

55. phosphoethanolamine transferase (c-C16:1)
   KDO(2)-lipid (A) + phosphatidylethanolamine (dihexadec-9enoyl, n-C16:1) => 1,2-Diacyl-sn-glycerol (dihexadec-9-enoyl, n-C16:1) + phosphoethanolamine KDO(2)-lipid (A)  (periplasm)
   Genes: eptB [b3546]

56. lipid A transport via ABC system (periplasm to extracellular)
   KDO(2)-lipid (A) [periplasm] + ATP [cytoplasm] + H2O [cytoplasm] => H+ [cytoplasm] + KDO(2)-lipid (A) [extracellular] + Phosphate [cytoplasm] + ADP [cytoplasm]
   Genes: (((lptA [b3200] and lptB [b3201]) and lptC [b3199]) and lptF [b4261]) and lptG [b4262]

57. Lipid A:hexadecanoate transferase (n-C16:0) (extracellular membrane)
   Hexadecanoate (n-C16:0) + H+ + KDO(2)-lipid (A) => hepta-acylated KDO(2)-lipid (A) + H2O  (extracellular)
   Genes: pagP [b0622]

58. KDO(2)-lipid IV A transport via ABC system (periplasm to extracellular)
   ATP [cytoplasm] + KDO(2)-lipid IV(A) [periplasm] + H2O [cytoplasm] => H+ [cytoplasm] + KDO(2)-lipid IV(A) [extracellular] + Phosphate [cytoplasm] + ADP [cytoplasm]
   Genes: (((lptA [b3200] and lptB [b3201]) and lptC [b3199]) and lptF [b4261]) and lptG [b4262]

59. sedoheptulose 7-phosphate isomerase, EC 5.3.1.28
   Sedoheptulose 7-phosphate => D-Glycero-D-manno-heptose 7-phosphate  (cytoplasm)
   Genes: gmhA [b0222]

60. D-glycero-D-manno-heptose 7-phosphate kinase
   D-Glycero-D-manno-heptose 7-phosphate + ATP => H+ + ADP + D-Glycero-D-manno-heptose 1,7-bisphosphate  (cytoplasm)
   Genes: hldE [b3052]

61. D-glycero-D-manno-heptose 1,7-bisphosphate phosphatase
   H2O + D-Glycero-D-manno-heptose 1,7-bisphosphate => D-Glycero-D-manno-heptose 1-phosphate + Phosphate  (cytoplasm)
   Genes: gmhB [b0200]

62. D-glycero-D-manno-hepose 1-phosphate adenyltransferase, EC 2.7.7.70
   H+ + ATP + D-Glycero-D-manno-heptose 1-phosphate => Diphosphate + ADP-D-glycero-D-manno-heptose  (cytoplasm)
   Genes: hldE [b3052]

63. ADP-D-glycero-D-manno-heptose epimerase, EC 5.1.3.20
   ADP-D-glycero-D-manno-heptose => ADP-L-glycero-D-manno-heptose  (cytoplasm)
   Genes: rfaD [b3619]

64. rhamanosyl-N-acetylglucosamyl-undecaprenyl diphosphate O-acetyltransferase (LPS O16 antigen biosynthesis)
   Acetyl-CoA + rhamanosyl-N-acetylglucosamyl-undecaprenyl diphosphate => O-acetyl-rhamanosyl-N-acetylglucosamyl-undecaprenyl diphosphate + CoA  (cytoplasm)
   Genes: wbbJ [b2033]

65. glucosyltransferase I (LPS O16 antigen biosynthesis)
   O-acetyl-rhamanosyl-N-acetylglucosamyl-undecaprenyl diphosphate + UDPglucose => glucosyl-O-acetyl-rhamanosyl-N-acetylglucosamyl-undecaprenyl diphosphate + H+ + UDP  (cytoplasm)
   Genes: wbbK [b2032]

66. galactofuranosyltransferase (LPS O16 antigen biosynthesis)
   glucosyl-O-acetyl-rhamanosyl-N-acetylglucosamyl-undecaprenyl diphosphate + UDP-D-galacto-1,4-furanose => galactofuranosyl-glucosyl-O-acetyl-rhamanosyl-N-acetylglucosamyl-undecaprenyl diphosphate + H+ + UDP  (cytoplasm)
   Genes: wbbI [b2034]

67. glucosyltransferase II (LPS O16 antigen biosynthesis)
   galactofuranosyl-glucosyl-O-acetyl-rhamanosyl-N-acetylglucosamyl-undecaprenyl diphosphate + UDPglucose => H+ + O16 antigen undecaprenyl diphosphate + UDP  (cytoplasm)

68. O16 antigen (flippase, cytoplasm to periplasm)
   O16 antigen undecaprenyl diphosphate [cytoplasm] => O16 antigen undecaprenyl diphosphate [periplasm]
   Genes: rfbX [b2037]

69. O16 antigen polymerase (periplasm)
   O16 antigen undecaprenyl diphosphate + (O16 antigen)x3 undecaprenyl diphosphate => Undecaprenyl diphosphate + (O16 antigen)x4 undecaprenyl diphosphate + H+  (periplasm)
   Genes: wbbH [b2035] and wzzB [b2027]

70. O16 antigen polymerase (periplasm)
   2 O16 antigen undecaprenyl diphosphate => Undecaprenyl diphosphate + (O16 antigen)x2 undecaprenyl diphosphate + H+  (periplasm)
   Genes: wbbH [b2035] and wzzB [b2027]

71. O16 antigen polymerase (periplasm)
   O16 antigen undecaprenyl diphosphate + (O16 antigen)x2 undecaprenyl diphosphate => Undecaprenyl diphosphate + (O16 antigen)x3 undecaprenyl diphosphate + H+  (periplasm)
   Genes: wbbH [b2035] and wzzB [b2027]